Pathway: Lipoic acid metabolism - Alteromonas sp. B31-7
KEGG pathway altb00785
Organism: Alteromonas sp. B31-7 (Prokaryotes > Bacteria > other Gammaproteobacteria > Alteromonas)
Derived from the reference map by orthology, which does not show that the pathway is active here.
Only part of this genome's gene assignments is listed here.
Class: Metabolism > Metabolism of cofactors and vitamins

Pyruvate oxidation, pyruvate => acetyl-CoA (module M00307, complete in this genome):
1. Pyruvate + Thiamin diphosphate => 2-(alpha-Hydroxyethyl)thiamine diphosphate. Pyruvate + Thiamin diphosphate <=> 2-(alpha-Hydroxyethyl)thiamine diphosphate + CO2 (R00014, EC 1.2.4.1). Catalysed by pyruvate dehydrogenase E1 component: aceE (IUA53_04995).
2. 2-(alpha-Hydroxyethyl)thiamine diphosphate + Enzyme N6-(lipoyl)lysine <=> [Dihydrolipoyllysine-residue acetyltransferase] S-acetyldihydrolipoyllysine + Thiamin diphosphate (R03270, EC 1.2.4.1). Catalysed by pyruvate dehydrogenase E1 component: aceE.
3. [Dihydrolipoyllysine-residue acetyltransferase] S-acetyldihydrolipoyllysine => Acetyl-CoA + Enzyme N6-(dihydrolipoyl)lysine. Acetyl-CoA + Enzyme N6-(dihydrolipoyl)lysine <=> CoA + [Dihydrolipoyllysine-residue acetyltransferase] S-acetyldihydrolipoyllysine (R02569, EC 2.3.1.12). Catalysed by pyruvate dehydrogenase E2 component (dihydrolipoyllysine-residue acetyltransferase): aceF (IUA53_05000).
- Alternative to steps 1-3: Pyruvate => Acetyl-CoA. Pyruvate + CoA + NAD+ <=> Acetyl-CoA + CO2 + NADH + H+ (R00209, EC 1.2.1.104). Catalysed by pyruvate dehydrogenase E1 component: aceE; dihydrolipoyl dehydrogenase: lpdA (IUA53_05005); pyruvate dehydrogenase E2 component (dihydrolipoyllysine-residue acetyltransferase): aceF.
4. Enzyme N6-(dihydrolipoyl)lysine <=> Enzyme N6-(lipoyl)lysine. Enzyme N6-(dihydrolipoyl)lysine + NAD+ <=> Enzyme N6-(lipoyl)lysine + NADH + H+ (R07618, EC 1.8.1.4). Catalysed by dihydrolipoyl dehydrogenase: lpdA.

Lipoic acid biosynthesis, plants and bacteria, octanoyl-ACP => dihydrolipoyl-E2/H (module M00881, complete in this genome):
1. Octanoyl-[acp] => [Lipoyl-carrier protein E2]-N6-octanoyl-L-lysine. Octanoyl-[acp] + Lipoyl-carrier protein E2 <=> [Lipoyl-carrier protein E2]-N6-octanoyl-L-lysine + Acyl-carrier protein (R12427, EC 2.3.1.181). Catalysed by lipoyl(octanoyl) transferase: lipB (IUA53_08570).
2. [Lipoyl-carrier protein E2]-N6-octanoyl-L-lysine => Enzyme N6-(dihydrolipoyl)lysine. [Lipoyl-carrier protein E2]-N6-octanoyl-L-lysine + [Fe-S] cluster scaffold protein carrying a [4Fe-4S]2+ cluster + 2 S-Adenosyl-L-methionine + 2 Reduced [2Fe-2S] ferredoxin + 8 H+ <=> Enzyme N6-(dihydrolipoyl)lysine + [Fe-S] cluster scaffold protein + 2 Hydrogen sulfide + 4 Fe2+ + 2 L-Methionine + 2 5'-Deoxyadenosine + 2 Oxidized [2Fe-2S] ferredoxin (R12423, EC 2.8.1.8). Catalysed by lipoyl synthase: lipA (IUA53_08565).
3. From the substrate of step 1: Octanoyl-[acp] => [Glycine cleavage system H]-N6-octanoyl-L-lysine. Octanoyl-[acp] + Glycine cleavage system H <=> [Glycine cleavage system H]-N6-octanoyl-L-lysine + Acyl-carrier protein (R12428, EC 2.3.1.181). Catalysed by lipoyl(octanoyl) transferase: lipB.
4. [Glycine cleavage system H]-N6-octanoyl-L-lysine => Dihydrolipoylprotein. [Glycine cleavage system H]-N6-octanoyl-L-lysine + [Fe-S] cluster scaffold protein carrying a [4Fe-4S]2+ cluster + 2 S-Adenosyl-L-methionine + 2 Reduced [2Fe-2S] ferredoxin + 8 H+ <=> Dihydrolipoylprotein + [Fe-S] cluster scaffold protein + 2 Hydrogen sulfide + 4 Fe2+ + 2 L-Methionine + 2 5'-Deoxyadenosine + 2 Oxidized [2Fe-2S] ferredoxin (R12424, EC 2.8.1.8). Catalysed by lipoyl synthase: lipA.

Glycine cleavage system (module M00621, complete in this genome):
1. Glycine + Lipoylprotein <=> [Protein]-S8-aminomethyldihydrolipoyllysine + CO2 (R03425, EC 1.4.4.2). Catalysed by glycine cleavage system P protein (glycine dehydrogenase): gcvP (IUA53_05120).
2. [Protein]-S8-aminomethyldihydrolipoyllysine + Tetrahydrofolate <=> Dihydrolipoylprotein + 5,10-Methylenetetrahydrofolate + Ammonia (R04125, EC 2.1.2.10). Catalysed by glycine cleavage system T protein (aminomethyltransferase): gcvT (IUA53_05110).
3. Dihydrolipoylprotein <=> Lipoylprotein. Dihydrolipoylprotein + NAD+ <=> Lipoylprotein + NADH + H+ (R03815, EC 1.8.1.4). Catalysed by dihydrolipoyl dehydrogenase: lpdA.
4. From the substrate of step 2: Glycine + Tetrahydrofolate => Ammonia + 5,10-Methylenetetrahydrofolate. Glycine + Tetrahydrofolate + NAD+ <=> 5,10-Methylenetetrahydrofolate + Ammonia + CO2 + NADH + H+ (R01221, EC 1.4.1.27). Catalysed by glycine cleavage system P protein (glycine dehydrogenase): gcvP; dihydrolipoyl dehydrogenase: lpdA; glycine cleavage system T protein (aminomethyltransferase): gcvT; glycine cleavage system H protein: gcvH (IUA53_05115).

Further reactions:
- 2-Oxoglutarate + Thiamin diphosphate => 3-Carboxy-1-hydroxypropyl-ThPP. 2-Oxoglutarate + Thiamin diphosphate <=> 3-Carboxy-1-hydroxypropyl-ThPP + CO2 (R00621, EC 1.2.4.2). Catalysed by 2-oxoglutarate dehydrogenase E1 component: sucA (IUA53_09030).
- 3-Carboxy-1-hydroxypropyl-ThPP + Enzyme N6-(lipoyl)lysine <=> [Dihydrolipoyllysine-residue succinyltransferase] S-succinyldihydrolipoyllysine + Thiamin diphosphate (R03316, EC 1.2.4.2). Catalysed by 2-oxoglutarate dehydrogenase E1 component: sucA.
- Links Thiamin diphosphate + 3-Methyl-2-oxobutanoic acid and 2-Methyl-1-hydroxypropyl-ThPP. 3-Methyl-2-oxobutanoic acid + Thiamin diphosphate <=> 2-Methyl-1-hydroxypropyl-ThPP + CO2 (R07599, EC 1.2.4.4). Catalysed by 2-oxoisovalerate dehydrogenase E1 component subunit beta: IUA53_09390.
- Links 2-Methyl-1-hydroxypropyl-ThPP + Enzyme N6-(lipoyl)lysine and Thiamin diphosphate + [Dihydrolipoyllysine-residue (2-methylpropanoyl)transferase] S-(2-methylpropanoyl)dihydrolipoyllysine. 2-Methyl-1-hydroxypropyl-ThPP + Enzyme N6-(lipoyl)lysine <=> [Dihydrolipoyllysine-residue (2-methylpropanoyl)transferase] S-(2-methylpropanoyl)dihydrolipoyllysine + Thiamin diphosphate (R07600, EC 1.2.4.4). Catalysed by 2-oxoisovalerate dehydrogenase E1 component subunit beta: IUA53_09390.
- Links Thiamin diphosphate + 4-Methyl-2-oxopentanoate and 3-Methyl-1-hydroxybutyl-ThPP. 4-Methyl-2-oxopentanoate + Thiamin diphosphate <=> 3-Methyl-1-hydroxybutyl-ThPP + CO2 (R07601, EC 1.2.4.4). Catalysed by 2-oxoisovalerate dehydrogenase E1 component subunit beta: IUA53_09390.
- Links 3-Methyl-1-hydroxybutyl-ThPP + Enzyme N6-(lipoyl)lysine and Thiamin diphosphate + [Dihydrolipoyllysine-residue (2-methylpropanoyl)transferase] S-(3-methylbutanoyl)dihydrolipoyllysine. 3-Methyl-1-hydroxybutyl-ThPP + Enzyme N6-(lipoyl)lysine <=> [Dihydrolipoyllysine-residue (2-methylpropanoyl)transferase] S-(3-methylbutanoyl)dihydrolipoyllysine + Thiamin diphosphate (R07602, EC 1.2.4.4). Catalysed by 2-oxoisovalerate dehydrogenase E1 component subunit beta: IUA53_09390.
- Links Thiamin diphosphate + (S)-3-Methyl-2-oxopentanoic acid and 2-Methyl-1-hydroxybutyl-ThPP. (S)-3-Methyl-2-oxopentanoic acid + Thiamin diphosphate <=> 2-Methyl-1-hydroxybutyl-ThPP + CO2 (R07603, EC 1.2.4.4). Catalysed by 2-oxoisovalerate dehydrogenase E1 component subunit beta: IUA53_09390.
- Links 2-Methyl-1-hydroxybutyl-ThPP + Enzyme N6-(lipoyl)lysine and Thiamin diphosphate + [Dihydrolipoyllysine-residue (2-methylpropanoyl)transferase] S-(2-methylbutanoyl)dihydrolipoyllysine. 2-Methyl-1-hydroxybutyl-ThPP + Enzyme N6-(lipoyl)lysine <=> [Dihydrolipoyllysine-residue (2-methylpropanoyl)transferase] S-(2-methylbutanoyl)dihydrolipoyllysine + Thiamin diphosphate (R07604, EC 1.2.4.4). Catalysed by 2-oxoisovalerate dehydrogenase E1 component subunit beta: IUA53_09390.
- [Dihydrolipoyllysine-residue succinyltransferase] S-glutaryldihydrolipoyllysine => Enzyme N6-(dihydrolipoyl)lysine + Glutaryl-CoA. Glutaryl-CoA + Enzyme N6-(dihydrolipoyl)lysine <=> CoA + [Dihydrolipoyllysine-residue succinyltransferase] S-glutaryldihydrolipoyllysine (R02571, EC 2.3.1.61). Catalysed by 2-oxoglutarate dehydrogenase E2 component (dihydrolipoamide succinyltransferase): odhB (IUA53_09035).
- [Dihydrolipoyllysine-residue succinyltransferase] S-succinyldihydrolipoyllysine => Succinyl-CoA + Enzyme N6-(dihydrolipoyl)lysine. Succinyl-CoA + Enzyme N6-(dihydrolipoyl)lysine <=> CoA + [Dihydrolipoyllysine-residue succinyltransferase] S-succinyldihydrolipoyllysine (R02570, EC 2.3.1.61). Catalysed by 2-oxoglutarate dehydrogenase E2 component (dihydrolipoamide succinyltransferase): odhB.

Modules complete in this genome:
- Glycine cleavage system (M00621)
- Pyruvate oxidation, pyruvate => acetyl-CoA (M00307)
- Lipoic acid biosynthesis, plants and bacteria, octanoyl-ACP => dihydrolipoyl-E2/H (M00881)
